One subsystem of filtered-Reactions.tbl (DriesClose/Validation-PaRMMoSaHN), a genome-scale metabolic model of an organism or community that the file does not name: 14 reactions and 11 genes.

reaction | equation | compartment | EC | gene rule | PMID
glutamate racemase | L-Glutamate ⇌ D-Glutamate | cytosol | 5.1.1.3 | MAHDIM_07305 | -
UDP-N-acetylmuramoyl-L-alanine:D-glutamate ligase(ADP-forming) | ATP + D-Glutamate + UDP-N-acetylmuramoyl-L-alanine → Phosphate + H+ + ADP + UDP-N-acetylmuramoyl-L-alanyl-D-glutamate | cytosol | 6.3.2.9 | MAHDIM_08665 | -
UDP-N-acetylmuramoyl-L-alanyl-D-glutamate:(L)-meso-2,6-diaminoheptanedioate gamma-ligase (ADP-forming) | ATP + meso-2,6-Diaminopimelate + UDP-N-acetylmuramoyl-L-alanyl-D-glutamate → Phosphate + H+ + ADP + UDP-N-acetylmuramoyl-L-alanyl-D-gamma-glutamyl-meso-2-6-diaminopimelate | cytosol | 6.3.2.13 | MAHDIM_10240 | -
UDP-N-acetylmuramoyl-L-alanyl-D-glutamyl-meso-2,6-diaminoheptanedioate:D-alanyl-D-alanine ligase(ADP-forming) | ATP + Ala-Ala + UDP-N-acetylmuramoyl-L-alanyl-D-gamma-glutamyl-meso-2-6-diaminopimelate → Phosphate + H+ + ADP + UDP-N-acetylmuramoyl-L-alanyl-D-glutamyl-6-carboxy-L-lysyl-D-alanyl- D-alanine | cytosol | 6.3.2.10 | MAHDIM_02360 | -
UDP-N-acetylmuramoyl-L-alanyl-gamma-D-glutamyl-meso-2,6-diaminopimeloyl-D-alanyl-D-alanine:undecaprenyl-phosphate phospho-N-acetylmuramoyl-pentapeptide-transferase | UDP-N-acetylmuramoyl-L-alanyl-D-glutamyl-6-carboxy-L-lysyl-D-alanyl- D-alanine + Undecaprenylphosphate ⇌ UMP + Undecaprenyl-diphospho-N-acetylmuramoyl-L-alanyl-D-glutamyl-meso-2-6-diaminopimeloyl-D-alanyl-D-alanine | cytosol | 2.7.8.13 | MAHDIM_05085 | -
UDPMurAc(oyl-L-Ala-D-gamma-Glu-L-Lys-D-Ala-D-Ala):undecaprenyl-phosphate phospho-N-acetylmuramoyl-pentapeptide-transferase | Undecaprenylphosphate + UDPMurAc(oyl-L-Ala-D-gamma-Glu-L-Lys-D-Ala-D-Ala) ⇌ UMP + MurAc(oyl-L-Ala-D-gamma-Glu-L-Lys-D-Ala-D-Ala)-diphospho- undecaprenol | cytosol | 2.7.8.13 | MAHDIM_05085 | -
UDP-N-acetyl-D-glucosamine:N-acetyl-alpha-D-muramyl(oyl-L-Ala-gamma-D-Glu-L-Lys-D-Ala-D-Ala)-diphosphoundecaprenol 4-beta-N-acetylglucosaminlytransferase | UDP-N-acetylglucosamine + MurAc(oyl-L-Ala-D-gamma-Glu-L-Lys-D-Ala-D-Ala)-diphospho- undecaprenol ⇌ UDP + Undecaprenyl-diphospho-N-acetylmuramoyl-(N-acetylglucosamine)-L-alanyl-gamma-D-glutamyl-L-lysyl-D-alanyl-D-alanine | cytosol | 2.4.1.227 | MAHDIM_08660 | -
UDP-N-acetyl-D-glucosamine:undecaprenyl-diphospho-N-acetylmuramoyl-L-alanyl-gamma-D-glutamyl-meso-2,6-diaminopimeloyl-D-alanyl-D-alanine 4-beta-N-acetylglucosaminlytransferase | UDP-N-acetylglucosamine + Undecaprenyl-diphospho-N-acetylmuramoyl-L-alanyl-D-glutamyl-meso-2-6-diaminopimeloyl-D-alanyl-D-alanine ⇌ UDP + Undecaprenyl-diphospho-N-acetylmuramoyl--N-acetylglucosamine-L-ala-D-glu-meso-2-6-diaminopimeloyl-D-ala-D-ala | cytosol | 2.4.1.227 | MAHDIM_08660 | -
Phosphoenolpyruvate:UDP-N-acetyl-D-glucosamine 1-carboxyvinyl-transferase | Phosphoenolpyruvate + UDP-N-acetylglucosamine → Phosphate + UDP-N-acetylglucosamine enolpyruvate | cytosol | 2.5.1.7 | MAHDIM_02205 or MAHDIM_03020 | -
UDP-N-acetylmuramate:NADP+ oxidoreductase | H+ + NADH + UDP-N-acetylglucosamine enolpyruvate → NAD + UDP-MurNAc | cytosol | 1.3.1.98, 1.1.1.158 | MAHDIM_06615 | -
UDP-N-acetylmuramate:L-alanine ligase (ADP-forming) | ATP + L-Alanine + UDP-MurNAc → Phosphate + H+ + ADP + UDP-N-acetylmuramoyl-L-alanine | cytosol | 6.3.2.8 | MAHDIM_11720 | -
UDP-N-acetylmuramate:NADP+ oxidoreductase | H+ + NADPH + UDP-N-acetylglucosamine enolpyruvate → NADP + UDP-MurNAc | cytosol | 1.3.1.98, 1.1.1.158 | MAHDIM_06615 | -
D-AlanineD-Alanine ligase (ADP-forming) | ATP + 2 D-Alanine → Phosphate + H+ + ADP + Ala-Ala | cytosol | 6.3.2.4 | MAHDIM_02355 | -
UDP-N-acetylmuramoyl-L-alanyl-D-glutamyl-L-lysine:alanyl-D-alanine ligase (ADP-forming) | ATP + Ala-Ala + UDP-N-acetylmuramoyl-L-alanyl-D-glutamyl-L-lysine → Phosphate + H+ + ADP + UDP-N-acetylmuramoyl-L-alanyl-D-glutamyl-L-lysyl-D-alanyl-D-alanine | cytosol | 6.3.2.10 | MAHDIM_02360 | -

Subsystem: PEPTIDOGLYCANSYN-PWY2